One subsystem of AGORA2 Escherichia coli DEC5B, a genome-scale metabolic model of Escherichia coli DEC5B, version 2.01: 28 reactions and 18 genes.

- 2-Octaprenyl-3-methyl-6-methoxy-1,4-benzoquinone + Nicotinamide adenine dinucleotide phosphate - reduced + O2 → Water + Nicotinamide adenine dinucleotide phosphate + 2-Octaprenyl-3-methyl-5-hydroxy-6-methoxy-1,4-benzoquinone in the cytosol. oxidoreductase (EC 1.14.13.-), encoded by 868156.3.929_16.peg. MetaNetX MNXR60025.
- S-Adenosyl-L-methionine + 2-Octaprenyl-3-methyl-5-hydroxy-6-methoxy-1,4-benzoquinone ⇌ S-Adenosyl-L-homocysteine + Ubiquinone-8 in the cytosol. 3-demethylubiquinone-9 3-o-methyltransferase (EC 2.1.1.64), encoded by 868156.3.2916_11.peg or 868156.3.2916_11.peg. MetaNetX MNXR85363.
- S-Adenosyl-L-homocysteine + Menaquinol 7 + Nicotinamide adenine dinucleotide phosphate → 2-Demethylmenaquinone 7 + S-Adenosyl-L-methionine + Nicotinamide adenine dinucleotide phosphate - reduced in the cytosol. S-adenosylmethione,2-demthylmenaquinone methyltransferase (menaquinone 7), no gene assigned. MetaNetX MNXR93929.
- 2-Demethylmenaquinone 7 + Carbon dioxide + Nicotinamide adenine dinucleotide - reduced + Diphosphate → 1,4-Dihydroxy-2-naphthoate + all-trans-Heptaprenyl diphosphate + Nicotinamide adenine dinucleotide in the cytosol. 1,4-dihydroxy-2-naphthoate polyprenyltransferase (EC 2.5.1.74), no gene assigned. MetaNetX MNXR79883.
- 1,4-Dihydroxy-2-naphthoate + Phytyl diphosphate ⇌ Carbon dioxide + Demethylphylloquinone + proton + Diphosphate in the cytosol. 1,4-dihydroxy-2-naphthoate octaprenyltransferase (EC 2.5.1.74), encoded by WP_001308187.1. MetaNetX MNXR74896.
- 1,4-Dihydroxy-2-naphthoate + all-trans-Octaprenyl diphosphate → 2-Demethylmenaquinone 8 + Carbon dioxide + proton + Diphosphate in the cytosol. 1,4-dihydroxy-2-naphthoate octaprenyltransferase, encoded by 868156.3.4921.peg.
- 2-Demethylmenaquinone 8 + S-Adenosyl-L-methionine ⇌ S-Adenosyl-L-homocysteine + proton + Menaquinone 8 in the cytosol. S-adenosylmethione:2-demthylmenaquinone methyltransferase (menaquinone 8), encoded by 868156.3.5032.peg. MetaNetX MNXR68360.
- 1,4-Dihydroxy-2-naphthoate + proton + all-trans-Octaprenyl diphosphate → 2-Demethylmenaquinol 8 + Carbon dioxide + Diphosphate in the cytosol. 1,4-dihydroxy-2-naphthoate octaprenyltransferase (EC 2.5.1.74), encoded by WP_001308187.1. MetaNetX MNXR55224.
- 2-Demethylmenaquinol 8 + S-Adenosyl-L-methionine → S-Adenosyl-L-homocysteine + proton + Menaquinol 8 in the cytosol. S-adenosylmethione:2-demthylmenaquinole methyltransferase (menaquinone 8) (EC 2.1.1.163), no gene assigned. MetaNetX MNXR710.
- 2-Octaprenyl-3-methyl-5-hydroxy-6-methoxy-1,4-benzoquinol + S-Adenosyl-L-methionine → S-Adenosyl-L-homocysteine + proton + Ubiquinol-8 in the cytosol. 3-Dimethylubiquinonol 3-methyltransferase (EC 2.1.1.64), no gene assigned. MetaNetX MNXR1632.
- 2-Octaprenyl-6-hydroxyphenol + S-Adenosyl-L-methionine → 2-Octaprenyl-6-methoxyphenol + S-Adenosyl-L-homocysteine + proton in the cytosol. 2-octaprenyl-6-hydroxyphenol methylase (EC 2.1.1.222, 2.1.1.64), encoded by 868156.3.2916_11.peg or 868156.3.2916_11.peg. MetaNetX MNXR3953.
- 2-Octaprenyl-6-methoxyphenol + O2 → 2-Octaprenyl-6-methoxy-1,4-benzoquinone + Water in the cytosol. 2-octaprenyl-6-methoxyphenol hydroxylase (EC 1.14.13.-), encoded by 868156.3.3683.peg. MetaNetX MNXR80794.
- 2-Octaprenyl-6-methoxyphenol + 2 ATP + 3 Water + Nicotinamide adenine dinucleotide → 2-Octaprenyl-6-methoxy-1,4-benzoquinol + 2 ADP + 3 proton + Nicotinamide adenine dinucleotide - reduced + 2 hydrogenphosphate in the cytosol. 2-octaprenyl-6-methoxyphenol hydroxylase (anaerobic) (EC 1.14.13.-), no gene assigned.
- 2-Octaprenyl-6-methoxy-1,4-benzoquinol + S-Adenosyl-L-methionine → 2-Octaprenyl-3-methyl-6-methoxy- 1,4-benzoquinol + S-Adenosyl-L-homocysteine + proton in the cytosol. 2-Octaprenyl-6-methoxy-benzoquinol methylase (EC 2.1.1.201), no gene assigned. MetaNetX MNXR69584.
- 2-Octaprenyl-3-methyl-6-methoxy- 1,4-benzoquinol + 2 ATP + 3 Water + Nicotinamide adenine dinucleotide → 2-Octaprenyl-3-methyl-5-hydroxy-6-methoxy-1,4-benzoquinol + 2 ADP + 3 proton + Nicotinamide adenine dinucleotide - reduced + 2 hydrogenphosphate in the cytosol. 2-Octaprenyl-3-methyl-6-methoxy-1,4-benzoquinol hydroxylase (anaerobic) (EC 1.14.13.-), no gene assigned. MetaNetX MNXR69587.
- chorismate → 4-hydroxybenzoate + Pyruvate in the cytosol. Chorismate pyruvate lyase (EC 4.1.3.40), encoded by 868156.3.5087_1.peg. MetaNetX MNXR1161.
- 4-hydroxybenzoate + all-trans-Octaprenyl diphosphate → 3-Octaprenyl-4-hydroxybenzoate + Diphosphate in the cytosol. Hydroxybenzoate octaprenyltransferase (EC 2.5.1.39), encoded by 868156.3.5088_4.peg. MetaNetX MNXR55621.
- 3-Octaprenyl-4-hydroxybenzoate + proton → 2-Octaprenylphenol + Carbon dioxide in the cytosol. Octaprenyl-hydroxybenzoate decarboxylase (EC 4.1.1.-), encoded by 868156.3.5040_6.peg. MetaNetX MNXR3978.
- 2-Octaprenylphenol + 2 ATP + 3 Water + Nicotinamide adenine dinucleotide → 2-Octaprenyl-6-hydroxyphenol + 2 ADP + 3 proton + Nicotinamide adenine dinucleotide - reduced + 2 hydrogenphosphate in the cytosol. 2-Octaprenylphenol hydroxylase (anaerobic), no gene assigned. MetaNetX MNXR3981.
- 2-Oxoglutarate + proton + Isochorismate ⇌ 2-Succinyl-6-hydroxy-2,4-cyclohexadiene-1-carboxylate + Carbon dioxide + Pyruvate in the cytosol. 2 succinyl 6 hydroxy 2 4 cyclohexadiene 1 carboxylate synthase (EC 4.2.99.20, 2.2.1.9), no gene assigned. MetaNetX MNXR27537.
- 2-Succinyl-6-hydroxy-2,4-cyclohexadiene-1-carboxylate → Water + o-Succinylbenzoate in the cytosol. O-succinylbenzoate-CoA synthase (EC 4.2.1.-), encoded by 868156.3.2950.peg. MetaNetX MNXR4945.
- ATP + Coenzyme A + o-Succinylbenzoate → AMP + Diphosphate + O-Succinylbenzoyl-CoA in the cytosol. o-succinylbenzoate-CoA ligase (EC 6.2.1.26), encoded by 868156.3.2949.peg. MetaNetX MNXR4944.
- proton + O-Succinylbenzoyl-CoA → 1,4-Dihydroxy-2-naphthoyl-CoA + Water in the cytosol. 1,4-dihydroxy-2-naphthoyl-CoA synthase, encoded by ECDEC5B_RS11520.
- 1,4-Dihydroxy-2-naphthoyl-CoA + Water → Coenzyme A + 1,4-Dihydroxy-2-naphthoate + proton in the cytosol. 1,4-dihydroxy-2-naphthoyl-CoA hydrolase, encoded by 868156.3.2191.peg.
- O-Succinylbenzoyl-CoA → Coenzyme A + 1,4-Dihydroxy-2-naphthoate in the cytosol. naphthoate synthase (EC 4.1.3.36), encoded by 868156.3.2951.peg. MetaNetX MNXR3857.
- chorismate ⇌ Isochorismate in the cytosol. isochorismate synthase (EC 5.4.99.6), encoded by 868156.3.855.peg or 868156.3.2954.peg. MetaNetX MNXR3070.
- 2-Oxoglutarate + proton + Isochorismate → 2-Succinyl-5-enolpyruvyl-6-hydroxy-3-cyclohexene-1-carboxylate + Carbon dioxide in the cytosol. 2-succinyl-5-enolpyruvyl-6-hydroxy-3-cyclohexene-1-carboxylic-acid synthase (EC 2.2.1.9), encoded by 868156.3.2953.peg. MetaNetX MNXR57284.
- 2-Succinyl-5-enolpyruvyl-6-hydroxy-3-cyclohexene-1-carboxylate → 2-Succinyl-6-hydroxy-2,4-cyclohexadiene-1-carboxylate + Pyruvate in the cytosol. 2-succinyl-6-hydroxy-2,4-cyclohexadiene-1-carboxylate synthase (EC 4.2.99.20), encoded by 868156.3.2952.peg. MetaNetX MNXR57288.

Genes: 868156.3.929_16.peg, 868156.3.3683.peg, 868156.3.5032.peg, 868156.3.5087_1.peg, WP_001308187.1, 868156.3.4921.peg, ECDEC5B_RS11520, 868156.3.2916_11.peg, 868156.3.5088_4.peg, 868156.3.855.peg, 868156.3.2954.peg, 868156.3.2191.peg, 868156.3.2951.peg, 868156.3.5040_6.peg, 868156.3.2953.peg, 868156.3.2952.peg, 868156.3.2949.peg, 868156.3.2950.peg

Subsystem: Ubiquinone and other terpenoid-quinone biosynthesis